One subsystem of Path2Models BMID000000142724, a genome-scale metabolic model of Riemerella anatipestifer (strain ATCC 11845 / DSM 15868 / JCM 9532 / NCTC 11014): 2 reactions and 4 genes.
The model assigns no subsystems; reactions are grouped by the KEGG pathway of their KEGG reaction, so a group may be only a fragment of its pathway. Arrows are two-way because the pipeline did not curate directions.

- H2O + 4-nitrophenyl phosphate ⇌ H(+) + 4-nitrophenolate + phosphate in the intracellular. 4-Nitrophenyl phosphate phosphohydrolase (EC 3.1.3.1, 3.1.3.2, 3.1.3.41), encoded by RA0C_0772 or RA0C_1275 or RA0C_2029.
- H2O + crotonoyl-CoA(4-) ⇌ (S)-3-hydroxybutanoyl-CoA(4-) in the intracellular. (S)-3-Hydroxybutanoyl-CoA hydro-lyase (EC 4.2.1.-, 4.2.1.116, 4.2.1.17, 4.2.1.55), encoded by RA0C_1702.

Subsystem: Aminobenzoate degradation